Alternate Carbon and Nitrogen source, Amines and Polyamines Metabolism in an organism or community that the file does not name
Subsystem of SRR9274688.asm1 (Gibbons-Lab/2021_microbiome_course_data), a genome-scale metabolic model of an organism or community that the file does not name. It holds 4 reactions and 1 gene.
The model file names no subsystems; reactions are grouped by the subsystem or pathway that their identifiers have in BiGG, VMH, KEGG or MetaCyc, so a group may be only a fragment of its pathway.

reaction | equation | compartment | EC | gene rule | PMID
CHOLSH: CHOLINE-SULFATASE-RXN | Choline sulfate + H2O => Choline + H+ + Sulfate | cytosol | 3.1.6.6 | k141_133_5 | -
GBDM: Glycine betaine demethylase | Glycine betaine + H2O + O2 => N,N-Dimethylglycine + Formaldehyde + Hydrogen peroxide | cytosol | - | - | -
DMGDH2: Dimethylglycine dehydrogenase | N,N-Dimethylglycine + H2O + Nicotinamide adenine dinucleotide <=> Formaldehyde + H+ + Nicotinamide adenine dinucleotide - reduced + Sarcosine | cytosol | - | - | -
GGGABADxr: Gamma glutamyl gamma aminobutyric acid dehydrogenase | Gamma-glutamyl-gamma-butyraldehyde + H2O + Nicotinamide adenine dinucleotide <=> Gamma-glutamyl-gamma aminobutyric acid + 2 H+ + Nicotinamide adenine dinucleotide - reduced | cytosol | - | - | -